Glutathione metabolism - Pseudoalteromonas sp. SD03
KEGG pathway pssd00480
Organism: Pseudoalteromonas sp. SD03 (Prokaryotes > Bacteria > other Gammaproteobacteria > Pseudoalteromonas)
Derived from the reference map by orthology, which does not show that the pathway is active here.
Only part of this genome's gene assignments is listed here.
Class: Metabolism > Metabolism of other amino acids

## Reactions
L-Glutamate => gamma-L-Glutamyl-L-cysteine. ATP + L-Glutamate + L-Cysteine <=> ADP + Orthophosphate + gamma-L-Glutamyl-L-cysteine (R00894, EC 6.3.2.2). Catalysed by glutamate---cysteine ligase: gshA (ABZP26_05250).
NADPH + Glutathione disulfide => NADP+ + Glutathione. 2 Glutathione + NADP+ <=> Glutathione disulfide + NADPH + H+ (R00115, EC 1.8.1.7). Catalysed by glutathione reductase (NADPH): gorA (ABZP26_02265).
